One subsystem of AGORA2 Hafnia alvei ATCC 51873, a genome-scale metabolic model of Hafnia alvei ATCC 51873, version 2.01: 210 reactions and 105 genes.
Reactions are grouped by the subsystem they have in other AGORA2 strains.

reaction | equation | compartment | EC | gene rule | PMID
Demand for ATP, Cytosolic | ATP + H2O => ADP + H+ + phosphate | cytoplasm | - | - | -
DNA replication | => DNA replication | cytoplasm | - | g.23113.CDS.2906 and g.23113.CDS.4340 and g.23113.CDS.2747 and g.23113.CDS.4151 and g.23113.CDS.315 and g.23113.CDS.1906 and g.23113.CDS.2013 and g.23113.CDS.2548 and g.23113.CDS.2014 and g.23113.CDS.3361 and g.23113.CDS.3718 and (g.23113.CDS.1737 or g.23113.CDS.2048) and g.23113.CDS.3615 and g.23113.CDS.3325 and (g.23113.CDS.547 or g.23113.CDS.1391 or g.23113.CDS.1984) and g.23113.CDS.1863 | -
Protein biosynthesis | => Protein biosynthesis | cytoplasm | - | g.23113.CDS.427 and g.23113.CDS.317 and g.23113.CDS.553 and g.23113.CDS.875 and g.23113.CDS.87 and g.23113.CDS.2745 and g.23113.CDS.4010 and g.23113.CDS.1635 and g.23113.CDS.365 and g.23113.CDS.2688 and g.23113.CDS.2894 and g.23113.CDS.673 and (g.23113.CDS.2852 or g.23113.CDS.1027) and g.23113.CDS.849 and g.23113.CDS.2209 and g.23113.CDS.1279 and g.23113.CDS.581 and g.23113.CDS.575 and g.23113.CDS.3636 and g.23113.CDS.555 and g.23113.CDS.2742 and g.23113.CDS.507 and g.23113.CDS.715 and g.23113.CDS.1000 and g.23113.CDS.453 and g.23113.CDS.455 and g.23113.CDS.1111 and g.23113.CDS.985 and g.23113.CDS.567 and g.23113.CDS.2296 and g.23113.CDS.474 and g.23113.CDS.831 and g.23113.CDS.271 and g.23113.CDS.677 and g.23113.CDS.2339 and g.23113.CDS.722 and g.23113.CDS.94 and g.23113.CDS.62 and g.23113.CDS.36 and g.23113.CDS.291 and g.23113.CDS.832 and g.23113.CDS.519 and g.23113.CDS.244 and g.23113.CDS.3948 and g.23113.CDS.920 and g.23113.CDS.644 and g.23113.CDS.37 and (g.23113.CDS.1840 or g.23113.CDS.1795) and g.23113.CDS.308 and g.23113.CDS.4049 and g.23113.CDS.913 and g.23113.CDS.917 and g.23113.CDS.2774 and g.23113.CDS.297 and g.23113.CDS.2701 and g.23113.CDS.3381 and g.23113.CDS.2931 and g.23113.CDS.438 and g.23113.CDS.678 and g.23113.CDS.2142 and g.23113.CDS.943 and g.23113.CDS.3813 and g.23113.CDS.886 and g.23113.CDS.683 and g.23113.CDS.2436 and g.23113.CDS.2271 and g.23113.CDS.2473 and g.23113.CDS.902 and g.23113.CDS.525 and g.23113.CDS.1702 and g.23113.CDS.2776 and g.23113.CDS.2694 and g.23113.CDS.1774 | -
RNA transcription | => RNA transcription | cytoplasm | - | g.23113.CDS.250 and g.23113.CDS.2755 and g.23113.CDS.2100 and g.23113.CDS.693 and g.23113.CDS.521 and g.23113.CDS.26 and g.23113.CDS.1091 and g.23113.CDS.959 and g.23113.CDS.2994 and g.23113.CDS.418 and g.23113.CDS.409 | -
Boundary reactions, cytoplasm, leaves the system: 4-Hydroxy-benzyl alcohol; 5-deoxyribose; 5-Methylthio-D-ribose; S-Adenosyl-4-methylthio-2-oxobutanoate; Hydroquinone; Sodium; Biotin; 5-Deoxyadenosine; L-homocysteine; KDO(2)-lipid IV(A) with laurate; [ThiS protein].
Boundary reactions, cytoplasm, both ways: 4,5-dihydroxy-2,3-pentanedione; Produced biomass; Sulfur; Thiocarboxy-[ThiS protein].
Boundary reactions, extracellular, both ways: (S)-propane-1,2-diol; 1,5-Diaminopentane; meso-2,6-Diaminoheptanedioate; 2-Demethylmenaquinone 8; 2-Oxobutanoate; (3,4-dihydroxyphenyl)acetate; L-dopa; 3-Hydroxyphenylacetate; 3-methyl-2-oxopentanoate; 4-Aminobutanoate; 4-Aminobenzoate; (4-hydroxyphenyl)acetaldehyde; 5-Fluorouracil; 5-hydroxy-L-tryptophan; 7-Aminoclonazepam; Acetate; Acetoacetate; Acetaldehyde; N-acetyl-D-glucosamine; Adenosine; Adenosylcobalamin; 2-Oxoglutarate; D-alanine; L-alanine; L-alanyl-L-aspartate; L-alanyl-L-glutamine; L-alanyl-L-glutamate; L-alanylglycine; L-alanyl-L-histidine; L-alanyl-L-leucine; L-alanyl-L-threonine; Allantoin; 7-Amino Nitrozepam; L-arabinose; Arbutin; L-arginine; arsenite; arsenate; L-aspartate; Butyrate; calcium(2+); Cob(I)alamin; Cob(II)alamin; Cadmium; cellobiose; L-cysteinylglycine; Chloramphenicol; Citrate; Chloride; Carbon dioxide; Co2+; L-Carnitine; cytosine; crotonobetaine; Cu2+; Cyanate; Cytidine; Clonazepam; 2-deoxyadenosine; Deoxycytidine; Gemcitabine; 2,2-Difluorodeoxyuridine; Deoxyguanosine; Deoxyinosine; Dimethyl sulfide; Dimethyl sulfoxide; Dopamine; 2-deoxy-D-ribose; Deoxyuridine; Ethanol; 5-Fluorocytosine; Fe2+; Fe3+; Ferrichrome; Formate; D-Fructose; Fumarate; D-Galactose; D-Galactonate; galactitol; D-Galacturonate; D-Glucosamine; gamma-butyrobetaine; glycolaldehyde; D-glucose; D-glucuronate; L-glutamine; L-glutamate; Glycine; Glycyl-L-asparagine; Glycyl-L-aspartate; glycine betaine; Glycerol; Glycerol 3-phosphate; Gly-Cys; Glycyl-L-glutamine; Glycyl-L-glutamate; Glycylleucine; Glycyl-L-methionine; Glycylphenylalanine; Glycylproline; Glycyl-L-tyrosine; Guanine; proton; Water; Hexadecanoate (n-C16:0); Hg2+; L-histidine; Hypoxanthine; L-isoleucine; Inosine; potassium; D-lactate; L-lactate; Lactulose; L-leucine; L-lysine; L-malate; Maltose; Maltohexaose; maltotriose; D-Mannose; mannotriose (beta-1,4); Melibiose; methanol; D-Methionine; L-methionine; L-methionyl-L-alanine; L-Methionine Sulfoxide; magnesium; Mn2+; D-Mannitol; Menaquinone 7; Menaquinone 8; Sodium; Nitrosochloramphenicol; Ammonium; NMN; Nitrite; Nitrate; Nitrazepam, Benzalin, Neozepam; O2; octadecanoate (n-C18:0); Ornithine; oxalate(2-); Lead; p-Cresol; L-phenylalanine; hydrogenphosphate; Pimelate.
Boundary reactions, extracellular, both ways: (R)-Pantothenate; Propionate; Diphosphate; Phenylpropanoate; L-proline; Putrescine; Pyridoxamine; Pyridoxal; Pyridoxine; R406; R788 (Fostamatinib); D-ribose; L-Rhamnose; Salicin; D-glucitol; D-serine; L-serine; Siroheme; sulfate; Spermidine; Serotonin; Stachyose; Succinate; Sucrose; Taurine; Thiamin; L-threonine; Thymidine; trimethylamine; Trimethylamine N-oxide; Trehalose; L-tryptophan; Tryptamine; thiosulfate(2-); tetradecanoate (n-C14:0); L-tyrosine; uracil; Uridine; L-valine; aldehydo-D-xylose; Zinc.

Genes: g.23113.CDS.2906, g.23113.CDS.4340, g.23113.CDS.2747, g.23113.CDS.4151, g.23113.CDS.315, g.23113.CDS.1906, g.23113.CDS.2013, g.23113.CDS.2548, g.23113.CDS.2014, g.23113.CDS.3361, g.23113.CDS.3718, g.23113.CDS.1737, g.23113.CDS.2048, g.23113.CDS.3615, g.23113.CDS.3325, g.23113.CDS.547, g.23113.CDS.1391, g.23113.CDS.1984, g.23113.CDS.1863, g.23113.CDS.427, g.23113.CDS.317, g.23113.CDS.553, g.23113.CDS.875, g.23113.CDS.87, g.23113.CDS.2745, g.23113.CDS.4010, g.23113.CDS.1635, g.23113.CDS.365, g.23113.CDS.2688, g.23113.CDS.2894, g.23113.CDS.673, g.23113.CDS.2852, g.23113.CDS.1027, g.23113.CDS.849, g.23113.CDS.2209, g.23113.CDS.1279, g.23113.CDS.581, g.23113.CDS.575, g.23113.CDS.3636, g.23113.CDS.555, g.23113.CDS.2742, g.23113.CDS.507, g.23113.CDS.715, g.23113.CDS.1000, g.23113.CDS.453, g.23113.CDS.455, g.23113.CDS.1111, g.23113.CDS.985, g.23113.CDS.567, g.23113.CDS.2296, g.23113.CDS.474, g.23113.CDS.831, g.23113.CDS.271, g.23113.CDS.677, g.23113.CDS.2339, g.23113.CDS.722, g.23113.CDS.94, g.23113.CDS.62, g.23113.CDS.36, g.23113.CDS.291, g.23113.CDS.832, g.23113.CDS.519, g.23113.CDS.244, g.23113.CDS.3948, g.23113.CDS.920, g.23113.CDS.644, g.23113.CDS.37, g.23113.CDS.1840, g.23113.CDS.1795, g.23113.CDS.308, g.23113.CDS.4049, g.23113.CDS.913, g.23113.CDS.917, g.23113.CDS.2774, g.23113.CDS.297, g.23113.CDS.2701, g.23113.CDS.3381, g.23113.CDS.2931, g.23113.CDS.438, g.23113.CDS.678, g.23113.CDS.2142, g.23113.CDS.943, g.23113.CDS.3813, g.23113.CDS.886, g.23113.CDS.683, g.23113.CDS.2436, g.23113.CDS.2271, g.23113.CDS.2473, g.23113.CDS.902, g.23113.CDS.525, g.23113.CDS.1702, g.23113.CDS.2776, g.23113.CDS.2694, g.23113.CDS.1774, g.23113.CDS.250, g.23113.CDS.2755, g.23113.CDS.2100, g.23113.CDS.693, g.23113.CDS.521, g.23113.CDS.26, g.23113.CDS.1091, g.23113.CDS.959, g.23113.CDS.2994, g.23113.CDS.418, g.23113.CDS.409

Subsystem: Exchange/demand reaction